A KEGG organism pathway
Organism: Streptococcus equi subsp. zooepidemicus MGCS10565 (Prokaryotes > Bacteria > Bacilli > Streptococcus)
Derived from the reference map by orthology, which does not show that the pathway is active here.

[Reaction sequence 1]
1) L-Glutamate => L-Glutamyl 5-phosphate. ATP + L-Glutamate <=> ADP + L-Glutamyl 5-phosphate (R00239, EC 2.7.2.11). Catalysed by glutamate 5-kinase: proB (Sez_1591).
2) L-Glutamyl 5-phosphate => L-Glutamate 5-semialdehyde. L-Glutamate 5-semialdehyde + Orthophosphate + NADP+ <=> L-Glutamyl 5-phosphate + NADPH + H+ (R03313, EC 1.2.1.41). Catalysed by glutamate-5-semialdehyde dehydrogenase: proA (Sez_1590).
3) L-Glutamate 5-semialdehyde <=> (S)-1-Pyrroline-5-carboxylate. L-Glutamate 5-semialdehyde <=> (S)-1-Pyrroline-5-carboxylate + H2O (R03314). Non-enzymatic.
4) (S)-1-Pyrroline-5-carboxylate <=> L-Proline. L-Proline + NADP+ <=> (S)-1-Pyrroline-5-carboxylate + NADPH + H+ (R01251, EC 1.5.1.2). Catalysed by pyrroline-5-carboxylate reductase: proC (Sez_1850).

[Further reactions]
(S)-1-Pyrroline-5-carboxylate <=> L-Proline. L-Proline + NAD+ <=> (S)-1-Pyrroline-5-carboxylate + NADH + H+ (R01248, EC 1.5.1.2). Catalysed by pyrroline-5-carboxylate reductase: proC.
4-Guanidinobutanamide => 4-Guanidinobutanoate. 4-Guanidinobutanamide + H2O <=> 4-Guanidinobutanoate + Ammonia (R03180, EC 3.5.1.4). Catalysed by amidase: Sez_1156.
L-1-Pyrroline-3-hydroxy-5-carboxylate => Hydroxyproline. Hydroxyproline + NAD+ <=> L-1-Pyrroline-3-hydroxy-5-carboxylate + NADH + H+ (R03291, EC 1.5.1.2). Catalysed by pyrroline-5-carboxylate reductase: proC.
L-1-Pyrroline-3-hydroxy-5-carboxylate => Hydroxyproline. Hydroxyproline + NADP+ <=> L-1-Pyrroline-3-hydroxy-5-carboxylate + NADPH + H+ (R03293, EC 1.5.1.2). Catalysed by pyrroline-5-carboxylate reductase: proC.

Name of this pathway: Arginine and proline metabolism - Streptococcus equi subsp. zooepidemicus MGCS10565
KEGG pathway sez00330
Class: Metabolism > Amino acid metabolism

[Modules complete in this genome]
Proline biosynthesis, glutamate => proline (M00015)
